Reactions with no subsystem in Lactiplantibacillus plantarum (part 2 of 3)
Subsystem of Lactobacillus plantarum strain Nizo2814 (Tjmoutinho/Lactobacillus), a genome-scale metabolic model of Lactiplantibacillus plantarum. It holds 329 reactions and 249 genes.

reaction | equation | compartment | EC | gene rule | PMID
rxn08815_c: Lysophospholipase L1 (2-acylglycerophosphoglycerol, n-C18:0) (periplasm) | H2O + 1-Acyl-sn-glycero-3-phosphoglycerol octadecanoyl ⇌ H+ + ocdca + Glycerophosphoglycerol | cytosol | 3.1.1.5 | 1590_._216_._peg_._2666 | -
rxn08850_c: Lysophospholipase L2 (2-acylglycerophosphoglycerol, n-C18:0) | H2O + 2-Acyl-sn-glycero-3-phosphoglycerol octadecanoyl ⇌ H+ + ocdca + Glycerophosphoglycerol | cytosol | 3.1.1.5 | 1590_._216_._peg_._2666 | -
rxn09163_c: Phospholipase A2 (phosphatidylglycerol, n-C18:0) (periplasm) | H+ + ocdca + 1-Acyl-sn-glycero-3-phosphoglycerol octadecanoyl → H2O + Phosphatidylglycerol dioctadecanoyl | cytosol | 3.1.1.4 | - | -
rxn10336_c: stearoyl-cardiolipin synthase | 2 Phosphatidylglycerol dioctadecanoyl → Glycerol + Stearoylcardiolipin (B. subtilis) | cytosol | - | - | -
rxn09135_c: Phospholipase A1 (phosphatidylethanolamine, n-C18:0) (periplasm) | H+ + ocdca + 2-Acyl-sn-glycero-3-phosphoethanolamine (n-C18:0) → H2O + phosphatidylethanolamine dioctadecanoyl | cytosol | 3.1.1.32 | - | -
rxn09128_c: Phospholipase A1 (phosphatidate, n-C18:0) (periplasm) | H+ + ocdca + 2-octadecanoyl-sn-glycerol 3-phosphate → H2O + 1,2-dioctadecanoyl-sn-glycerol 3-phosphate | cytosol | 3.1.1.32 | - | -
rxn08311_c: CDP-diacylglycerol synthetase (n-C18:0) | CTP + 1,2-dioctadecanoyl-sn-glycerol 3-phosphate ⇌ PPi + H+ + CDP-1,2-dioctadecanoylglycerol | cytosol | 2.7.7.41 | 1590_._216_._peg_._81 | -
rxn09067_c: Phosphatidate phosphatase (n-C18:0) | H2O + 1,2-dioctadecanoyl-sn-glycerol 3-phosphate → Phosphate + H+ + 1,2-Diacyl-sn-glycerol dioctadecanoyl | cytosol | 3.1.3.4 | - | -
rxn10282_c: stearoyl-UDP-glucosyltransferase (monoglucosyl) | UDP-glucose + 1,2-Diacyl-sn-glycerol dioctadecanoyl → UDP + Monoglucosyl-1,2 distearoylglycerol | cytosol | - | - | -
rxn10273_c: stearoyl-UDP-glucosyltransferase (diglucosyl) | UDP-glucose + Monoglucosyl-1,2 distearoylglycerol → UDP + Diglucosyl-1,2 distearoylglycerol | cytosol | - | - | -
rxn10291_c: stearoyl-lipoteichoic acid synthesis (n=24), linked, unsubstituted | 24 CDPglycerol + Diglucosyl-1,2 distearoylglycerol → 24 CMP + 24 H+ + Stearoyllipoteichoic acid (n=24), linked, unsubstituted | cytosol | 2.7.8.12 | - | -
rxn10300_c: stearoyl-lipoteichoic acid synthesis (n=24), linked, glucose substituted | 24 UDP-glucose + Stearoyllipoteichoic acid (n=24), linked, unsubstituted ⇌ 24 UDP + Stearoyllipoteichoic acid (n=24), linked, glucose substituted | cytosol | 2.4.1.52 | 1590_._216_._peg_._2105 or 1590_._216_._peg_._2698 or 1590_._216_._peg_._2699 or 1590_._216_._peg_._2700 | -
rxn10318_c: stearoyl-lipoteichoic acid synthesis (n=24), unlinked, D-alanine substituted | 24 ATP + 24 D-Alanine + Stearoyllipoteichoic acid (n=24), linked, unsubstituted → 24 PPi + 24 AMP + 48 H+ + Stearoyllipoteichoic acid (n=24), linked, D-alanine substituted | cytosol | - | 1590_._216_._peg_._111 | -
rxn10309_c: stearoyl-lipoteichoic acid synthesis (n=24), linked, N-acetylglucosamine substituted | 24 UDP-N-acetylglucosamine + Stearoyllipoteichoic acid (n=24), linked, unsubstituted → 24 UDP + Stearoyllipoteichoic acid (n=24), linked, N-acetyl-D-glucosamine | cytosol | 2.7.8.- | - | -
rxn08812_c: Lysophospholipase L1 (2-acylglycerophosphoglycerol, n-C14:1) (periplasm) | H2O + 1-Acyl-sn-glycero-3-phosphoglycerol tetradec-7-enoyl ⇌ H+ + Glycerophosphoglycerol + tetradecenoate | cytosol | 3.1.1.5 | 1590_._216_._peg_._2666 | -
rxn08846_c: Lysophospholipase L2 (2-acylglycerophosphoglycerol, n-C14:0) | H2O + 2-Acyl-sn-glycero-3-phosphoglycerol tetradecanoyl ⇌ H+ + Glycerophosphoglycerol + Myristic acid | cytosol | 3.1.1.5 | 1590_._216_._peg_._2666 | -
rxn08851_c: Lysophospholipase L2 (2-acylglycerophosphoglycerol, n-C18:1) | H2O + 2-Acyl-sn-glycero-3-phosphoglycerol octadec-11-enoyl ⇌ H+ + Glycerophosphoglycerol + octadecenoate | cytosol | 3.1.1.5 | 1590_._216_._peg_._2666 | -
rxn08811_c: Lysophospholipase L1 (2-acylglycerophosphoglycerol, n-C14:0) (periplasm) | H2O + 1-Acyl-sn-glycero-3-phosphoglycerol tetradecanoyl ⇌ H+ + Glycerophosphoglycerol + Myristic acid | cytosol | 3.1.1.5 | 1590_._216_._peg_._2666 | -
rxn08816_c: Lysophospholipase L1 (2-acylglycerophosphoglycerol, n-C18:1) (periplasm) | H2O + 1-Acyl-sn-glycero-3-phosphoglycerol octadec-11-enoyl ⇌ H+ + Glycerophosphoglycerol + octadecenoate | cytosol | 3.1.1.5 | 1590_._216_._peg_._2666 | -
rxn08849_c: Lysophospholipase L2 (2-acylglycerophosphoglycerol, n-C16:1) | H2O + 2-Acyl-sn-glycero-3-phosphoglycerol hexadec-9-enoyl ⇌ H+ + Glycerophosphoglycerol + hexadecenoate | cytosol | 3.1.1.5 | 1590_._216_._peg_._2666 | -
rxn10227_c: anteisoheptadecanoyl-CDPdiacylglycerol-serine O-phosphatidyltransferase | L-Serine + CDP-1,2-dianteisoheptadecanoylglycerol → CMP + 2 H+ + Dianteisoheptadecanoylphosphatidylserine | cytosol | 2.7.8.8 | - | -
rxn10233_c: anteisoheptadecanoyl-phosphatidylserine decarboxylase | 2 H+ + Dianteisoheptadecanoylphosphatidylserine → CO2 + Dianteisoheptadecanoylphosphatidylethanolamine | cytosol | 4.1.1.65 | - | -
rxn10239_c: anteisoheptadecanoyl-phosphatidic acid phosphatase | H2O + 1,2-dianteisoheptadecanoyl-sn-glycerol 3-phosphate → Phosphate + H+ + 1,2-Dianteisoheptadecanoyl-sn-glycerol | cytosol | 3.1.3.4 | - | -
rxn10284_c: anteisoheptadecanoyl-UDP-glucosyltransferase (monoglucosyl) | UDP-glucose + 1,2-Dianteisoheptadecanoyl-sn-glycerol → UDP + Monoglucosyl-1,2 dianteisoheptadecanoylglycerol | cytosol | - | - | -
rxn10275_c: anteisoheptadecanoyl-UDP-glucosyltransferase (diglucosyl) | UDP-glucose + Monoglucosyl-1,2 dianteisoheptadecanoylglycerol → UDP + Diglucosyl-1,2 dianteisoheptadecanoylglycerol | cytosol | - | - | -
rxn10293_c: anteisoheptadecanoyl-lipoteichoic acid synthesis (n=24), linked, unsubstituted | 24 CDPglycerol + Diglucosyl-1,2 dianteisoheptadecanoylglycerol → 24 CMP + 24 H+ + Anteisoheptadecanoyllipoteichoic acid (n=24), linked, unsubstituted | cytosol | 2.7.8.12 | - | -
rxn10302_c: anteisoheptadecanoyl-lipoteichoic acid synthesis (n=24), linked, glucose substituted | 24 UDP-glucose + Anteisoheptadecanoyllipoteichoic acid (n=24), linked, unsubstituted ⇌ 24 UDP + Anteisoheptadecanoyllipoteichoic acid (n=24), linked, glucose substituted | cytosol | 2.4.1.52 | 1590_._216_._peg_._2105 or 1590_._216_._peg_._2698 or 1590_._216_._peg_._2699 or 1590_._216_._peg_._2700 | -
rxn10320_c: anteisoheptadecanoyl-lipoteichoic acid synthesis (n=24), unlinked, D-alanine substituted | 24 ATP + 24 D-Alanine + Anteisoheptadecanoyllipoteichoic acid (n=24), linked, unsubstituted → 24 PPi + 24 AMP + 48 H+ + Anteisoheptadecanoyllipoteichoic acid (n=24), linked, D-alanine substituted | cytosol | - | 1590_._216_._peg_._111 | -
rxn10311_c: anteisoheptadecanoyl-lipoteichoic acid synthesis (n=24), linked, N-acetylglucosamine substituted | 24 UDP-N-acetylglucosamine + Anteisoheptadecanoyllipoteichoic acid (n=24), linked, unsubstituted → 24 UDP + Anteisoheptadecanoyllipoteichoic acid (n=24), linked, N-acetyl-D-glucosamine | cytosol | 2.7.8.- | - | -
rxn05451_c: 12-methyl-tetra-decanoyl-ACP:[acyl-carrier-protein] transferase | CoA + 2 H+ + 12-methyl-tetra-decanoyl-ACP ⇌ fa4coa + ACP | cytosol | 2.3.1.0 | 1590_._216_._peg_._3205 | -
rxn05455_c: 12-methyl-tridecanoyl-ACP:[acyl-carrier-protein] transferase | CoA + 2 H+ + 12-methyl-tridecanoyl-ACP ⇌ fa1coa + ACP | cytosol | 2.3.1.0 | 1590_._216_._peg_._3205 | -
rxn05454_c: 15-methyl-hexa-decanoyl-ACP:[acyl-carrier-protein] transferase | CoA + 2 H+ + 15-methyl-hexa-decanoyl-ACP ⇌ fa11coa + ACP | cytosol | 2.3.1.0 | 1590_._216_._peg_._3205 | -
rxn05456_c: 14-methyl-pentadecanoyl-ACP:[acyl-carrier-protein] transferase | CoA + 2 H+ + 14-methyl-pentadecanoyl-ACP ⇌ fa6coa + ACP | cytosol | 2.3.1.0 | 1590_._216_._peg_._3205 | -
rxn05383_c: 3-methylbutanoyl-CoA:[acyl-carrier-protein] transferase | Isovaleryl-CoA + ACP ⇌ CoA + H+ + isovaleryl-ACP | cytosol | 2.3.1.0 | 1590_._216_._peg_._3205 | -
rxn05384_c: 3-methylbutanoyl-ACP:malonyl-[acyl-carrier-protein] C-acyltransferase (decarboxylating) | Malonyl-acyl-carrierprotein- + isovaleryl-ACP → CO2 + ACP + 5-methyl-3-oxo-hexanoyl-ACP | cytosol | 2.3.1.0 | (1590_._216_._peg_._3207 or 1590_._216_._peg_._877) and 1590_._216_._peg_._3203 | -
rxn05385_c: 5-methyl-3-oxo-hexanoyl-ACP:NADP+ oxidoreductase | NADPH + H+ + 5-methyl-3-oxo-hexanoyl-ACP → NADP + 5-methyl-3-hydroxy-hexanoyl-ACP | cytosol | 1.1.1.0 | - | -
rxn05386_c: 5-methyl-3-hydroxy-hexanoyl-ACP hydro-lyase | 5-methyl-3-hydroxy-hexanoyl-ACP → H2O + 5-methyl-trans-hex-2-enoyl-ACP | cytosol | 4.2.1.0 | - | -
rxn05439_c: 5-methyl-trans-hex-2-enoyl-ACP:NAD+ oxidoreductase (A-specific) | NADH + H+ + 5-methyl-trans-hex-2-enoyl-ACP → NAD + 5-methyl-hexanoyl-ACP | cytosol | 1.3.1.0 | 1590_._216_._peg_._3197 | -
rxn05388_c: 5-methyl-hexanoyl-ACP:malonyl-[acyl-carrier-protein] C-acyltransferase (decarboxylating) | Malonyl-acyl-carrierprotein- + 5-methyl-hexanoyl-ACP → CO2 + ACP + 7-methyl-3-oxo-octanoyl-ACP | cytosol | 2.3.1.0 | (1590_._216_._peg_._3207 or 1590_._216_._peg_._877) and 1590_._216_._peg_._3203 | -
rxn05389_c: 7-methyl-3-oxo-octanoyl-ACP:NADP+ oxidoreductase | NADPH + H+ + 7-methyl-3-oxo-octanoyl-ACP → NADP + 7-methyl-3-hydroxy-octanoyl-ACP | cytosol | 1.1.1.0 | - | -
rxn05390_c: 7-methyl-3-hydroxy-octanoyl-ACP hydro-lyase | 7-methyl-3-hydroxy-octanoyl-ACP → H2O + 7-methyl-trans-oct-2-enoyl-ACP | cytosol | 4.2.1.0 | - | -
rxn05440_c: 7-methyl-trans-oct-2-enoyl-ACP:NAD+ oxidoreductase (A-specific) | NADH + H+ + 7-methyl-trans-oct-2-enoyl-ACP → NAD + 7-methyl-octanoyl-ACP | cytosol | 1.3.1.0 | 1590_._216_._peg_._3197 | -
rxn05392_c: 7-methyl-octanoyl-ACP:malonyl-[acyl-carrier-protein] C-acyltransferase (decarboxylating) | Malonyl-acyl-carrierprotein- + 7-methyl-octanoyl-ACP → CO2 + ACP + 9-methyl-3-oxo-decanoyl-ACP | cytosol | 2.3.1.0 | (1590_._216_._peg_._3207 or 1590_._216_._peg_._877) and 1590_._216_._peg_._3203 | -
rxn05393_c: 9-methyl-3-oxo-decanoyl-ACP:NADP+ oxidoreductase | NADPH + H+ + 9-methyl-3-oxo-decanoyl-ACP → NADP + 9-methyl-3-hydroxy-decanoyl-ACP | cytosol | 1.1.1.0 | - | -
rxn05394_c: 9-methyl-3-hydroxy-decanoyl-ACP hydro-lyase | 9-methyl-3-hydroxy-decanoyl-ACP → H2O + 9-methyl-trans-dec-2-enoyl-ACP | cytosol | 4.2.1.0 | - | -
rxn05441_c: 9-methyl-trans-dec-2-enoyl-ACP:NAD+ oxidoreductase (A-specific) | NADH + H+ + 9-methyl-trans-dec-2-enoyl-ACP → NAD + 9-methyl-decanoyl-ACP | cytosol | 1.3.1.0 | 1590_._216_._peg_._3197 | -
rxn05396_c: 9-methyl-decanoyl-ACP:malonyl-[acyl-carrier-protein] C-acyltransferase (decarboxylating) | Malonyl-acyl-carrierprotein- + 9-methyl-decanoyl-ACP → CO2 + ACP + 11-methyl-3-oxo-dodecanoyl-ACP | cytosol | 2.3.1.0 | (1590_._216_._peg_._3207 or 1590_._216_._peg_._877) and 1590_._216_._peg_._3203 | -
rxn05397_c: 11-methyl-3-oxo-dodecanoyl-ACP:NADP+ oxidoreductase | NADPH + H+ + 11-methyl-3-oxo-dodecanoyl-ACP → NADP + 11-methyl-3-hydroxy-dodecanoyl-ACP | cytosol | 1.1.1.0 | - | -
rxn05398_c: 11-methyl-3-hydroxy-dodecanoyl-ACP hydro-lyase | 11-methyl-3-hydroxy-dodecanoyl-ACP → H2O + 11-methyl-trans-dodec-2-enoyl-ACP | cytosol | 4.2.1.0 | - | -
rxn05442_c: 11-methyl-trans-dodec-2-enoyl-ACP:NAD+ oxidoreductase (A-specific) | NADH + H+ + 11-methyl-trans-dodec-2-enoyl-ACP → NAD + 11-methyl-dodecanoyl-ACP | cytosol | 1.3.1.0 | 1590_._216_._peg_._3197 | -
rxn05400_c: 11-methyl-dodecanoyl-ACP:malonyl-[acyl-carrier-protein] C-acyltransferase (decarboxylating) | Malonyl-acyl-carrierprotein- + 11-methyl-dodecanoyl-ACP → CO2 + ACP + 13-methyl-3-oxo-tetra-decanoyl-ACP | cytosol | 2.3.1.0 | (1590_._216_._peg_._3207 or 1590_._216_._peg_._877) and 1590_._216_._peg_._3203 | -
rxn05401_c: 13-methyl-3-oxo-tetra-decanoyl-ACP:NADP+ oxidoreductase | NADPH + H+ + 13-methyl-3-oxo-tetra-decanoyl-ACP → NADP + 13-methyl-3-hydroxy-tetra-decanoyl-ACP | cytosol | 1.1.1.0 | - | -
rxn05402_c: 13-methyl-3-hydroxy-tetra-decanoyl-ACP hydro-lyase | 13-methyl-3-hydroxy-tetra-decanoyl-ACP → H2O + 13-methyl-trans-tetra-dec-2-enoyl-ACP | cytosol | 4.2.1.0 | - | -
rxn05443_c: 13-methyl-trans-tetra-dec-2-enoyl-ACP:NAD+ oxidoreductase (A-specific) | NADH + H+ + 13-methyl-trans-tetra-dec-2-enoyl-ACP → NAD + 13-methyl-tetra-decanoyl-ACP | cytosol | 1.3.1.0 | 1590_._216_._peg_._3197 | -
rxn05404_c: 13-methyl-tetra-decanoyl-ACP:malonyl-[acyl-carrier-protein] C-acyltransferase (decarboxylating) | Malonyl-acyl-carrierprotein- + 13-methyl-tetra-decanoyl-ACP → CO2 + ACP + 15-methyl-3-oxo-hexa-decanoyl-ACP | cytosol | 2.3.1.0 | (1590_._216_._peg_._3207 or 1590_._216_._peg_._877) and 1590_._216_._peg_._3203 | -
rxn05405_c: 15-methyl-3-oxo-hexa-decanoyl-ACP:NADP+ oxidoreductase | NADPH + H+ + 15-methyl-3-oxo-hexa-decanoyl-ACP → NADP + 15-methyl-3-hydroxy-hexa-decanoyl-ACP | cytosol | 1.1.1.0 | - | -
rxn05406_c: 15-methyl-3-hydroxy-hexa-decanoyl-ACP hydro-lyase | 15-methyl-3-hydroxy-hexa-decanoyl-ACP → H2O + 15-methyl-trans-hexa-dec-2-enoyl-ACP | cytosol | 4.2.1.0 | - | -
rxn05444_c: 15-methyl-trans-hexa-dec-2-enoyl-ACP:NAD+ oxidoreductase (A-specific) | NADH + H+ + 15-methyl-trans-hexa-dec-2-enoyl-ACP → NAD + 15-methyl-hexa-decanoyl-ACP | cytosol | 1.3.1.0 | 1590_._216_._peg_._3197 | -
rxn05360_c: 4-methyl-3-oxo-hexanoyl-ACP:NADP+ oxidoreductase | NADPH + H+ + 4-methyl-3-oxo-hexanoyl-ACP → NADP + 4-methyl-3-hydroxy-hexanoyl-ACP | cytosol | 1.1.1.0 | - | -
rxn05361_c: 4-methyl-3-hydroxy-hexanoyl-ACP hydro-lyase | 4-methyl-3-hydroxy-hexanoyl-ACP → H2O + 4-methyl-trans-hex-2-enoyl-ACP | cytosol | 4.2.1.0 | - | -
rxn05433_c: 4-methyl-trans-hex-2-enoyl-ACP:NAD+ oxidoreductase (A-specific) | NADH + H+ + 4-methyl-trans-hex-2-enoyl-ACP → NAD + 4-methyl-hexanoyl-ACP | cytosol | 1.3.1.0 | 1590_._216_._peg_._3197 | -
rxn05363_c: 4-methyl-hexanoyl-ACP:malonyl-[acyl-carrier-protein] C-acyltransferase (decarboxylating) | Malonyl-acyl-carrierprotein- + 4-methyl-hexanoyl-ACP → CO2 + ACP + 6-methyl-3-oxo-octanoyl-ACP | cytosol | 2.3.1.0 | (1590_._216_._peg_._3207 or 1590_._216_._peg_._877) and 1590_._216_._peg_._3203 | -
rxn05364_c: 6-methyl-3-oxo-octanoyl-ACP:NADP+ oxidoreductase | NADPH + H+ + 6-methyl-3-oxo-octanoyl-ACP → NADP + 6-methyl-3-hydroxy-octanoyl-ACP | cytosol | 1.1.1.0 | - | -
rxn05365_c: 6-methyl-3-hydroxy-octanoyl-ACP hydro-lyase | 6-methyl-3-hydroxy-octanoyl-ACP → H2O + 6-methyl-trans-oct-2-enoyl-ACP | cytosol | 4.2.1.0 | - | -
rxn05434_c: 6-methyl-trans-oct-2-enoyl-ACP:NAD+ oxidoreductase (A-specific) | NADH + H+ + 6-methyl-trans-oct-2-enoyl-ACP → NAD + 6-methyl-octanoyl-ACP | cytosol | 1.3.1.0 | 1590_._216_._peg_._3197 | -
rxn05367_c: 6-methyl-octanoyl-ACP:malonyl-[acyl-carrier-protein] C-acyltransferase (decarboxylating) | Malonyl-acyl-carrierprotein- + 6-methyl-octanoyl-ACP → CO2 + ACP + 8-methyl-3-oxo-decanoyl-ACP | cytosol | 2.3.1.0 | (1590_._216_._peg_._3207 or 1590_._216_._peg_._877) and 1590_._216_._peg_._3203 | -
rxn05368_c: 8-methyl-3-oxo-decanoyl-ACP:NADP+ oxidoreductase | NADPH + H+ + 8-methyl-3-oxo-decanoyl-ACP → NADP + 8-methyl-3-hydroxy-decanoyl-ACP | cytosol | 1.1.1.0 | - | -
rxn05369_c: 8-methyl-3-hydroxy-decanoyl-ACP hydro-lyase | 8-methyl-3-hydroxy-decanoyl-ACP → H2O + 8-methyl-trans-dec-2-enoyl-ACP | cytosol | 4.2.1.0 | - | -
rxn05435_c: 8-methyl-trans-dec-2-enoyl-ACP:NAD+ oxidoreductase (A-specific) | NADH + H+ + 8-methyl-trans-dec-2-enoyl-ACP → NAD + 8-methyl-decanoyl-ACP | cytosol | 1.3.1.0 | 1590_._216_._peg_._3197 | -
rxn05371_c: 8-methyl-decanoyl-ACP:malonyl-[acyl-carrier-protein] C-acyltransferase (decarboxylating) | Malonyl-acyl-carrierprotein- + 8-methyl-decanoyl-ACP → CO2 + ACP + 10-methyl-3-oxo-dodecanoyl-ACP | cytosol | 2.3.1.0 | (1590_._216_._peg_._3207 or 1590_._216_._peg_._877) and 1590_._216_._peg_._3203 | -
rxn05372_c: 10-methyl-3-oxo-dodecanoyl-ACP:NADP+ oxidoreductase | NADPH + H+ + 10-methyl-3-oxo-dodecanoyl-ACP → NADP + 10-methyl-3-hydroxy-dodecanoyl-ACP | cytosol | 1.1.1.0 | - | -
rxn05373_c: 10-methyl-3-hydroxy-dodecanoyl-ACP hydro-lyase | 10-methyl-3-hydroxy-dodecanoyl-ACP → H2O + 10-methyl-trans-dodec-2-enoyl-ACP | cytosol | 4.2.1.0 | - | -
rxn05436_c: 10-methyl-trans-dodec-2-enoyl-ACP:NAD+ oxidoreductase (A-specific) | NADH + H+ + 10-methyl-trans-dodec-2-enoyl-ACP → NAD + 10-methyl-dodecanoyl-ACP | cytosol | 1.3.1.0 | 1590_._216_._peg_._3197 | -
rxn05375_c: 10-methyl-dodecanoyl-ACP:malonyl-[acyl-carrier-protein] C-acyltransferase (decarboxylating) | Malonyl-acyl-carrierprotein- + 10-methyl-dodecanoyl-ACP → CO2 + ACP + 12-methyl-3-oxo-tetra-decanoyl-ACP | cytosol | 2.3.1.0 | (1590_._216_._peg_._3207 or 1590_._216_._peg_._877) and 1590_._216_._peg_._3203 | -
rxn05376_c: 12-methyl-3-oxo-tetra-decanoyl-ACP:NADP+ oxidoreductase | NADPH + H+ + 12-methyl-3-oxo-tetra-decanoyl-ACP → NADP + 12-methyl-3-hydroxy-tetra-decanoyl-ACP | cytosol | 1.1.1.0 | - | -
rxn05377_c: 12-methyl-3-hydroxy-tetra-decanoyl-ACP hydro-lyase | 12-methyl-3-hydroxy-tetra-decanoyl-ACP → H2O + 12-methyl-trans-tetra-dec-2-enoyl-ACP | cytosol | 4.2.1.0 | - | -
rxn05437_c: 12-methyl-trans-tetra-dec-2-enoyl-ACP:NAD+ oxidoreductase (A-specific) | NADH + H+ + 12-methyl-trans-tetra-dec-2-enoyl-ACP → NAD + 12-methyl-tetra-decanoyl-ACP | cytosol | 1.3.1.0 | 1590_._216_._peg_._3197 | -
rxn05379_c: 12-methyl-tetra-decanoyl-ACP:malonyl-[acyl-carrier-protein] C-acyltransferase (decarboxylating) | Malonyl-acyl-carrierprotein- + 12-methyl-tetra-decanoyl-ACP → CO2 + ACP + 14-methyl-3-oxo-hexa-decanoyl-ACP | cytosol | 2.3.1.0 | (1590_._216_._peg_._3207 or 1590_._216_._peg_._877) and 1590_._216_._peg_._3203 | -
rxn05380_c: 14-methyl-3-oxo-hexa-decanoyl-ACP:NADP+ oxidoreductase | NADPH + H+ + 14-methyl-3-oxo-hexa-decanoyl-ACP → NADP + 14-methyl-3-hydroxy-hexa-decanoyl-ACP | cytosol | 1.1.1.0 | - | -
rxn05381_c: 14-methyl-3-hydroxy-hexa-decanoyl-ACP hydro-lyase | 14-methyl-3-hydroxy-hexa-decanoyl-ACP → H2O + 14-methyl-trans-hexa-dec-2-enoyl-ACP | cytosol | 4.2.1.0 | - | -
rxn05438_c: 14-methyl-trans-hexa-dec-2-enoyl-ACP:NAD+ oxidoreductase (A-specific) | NADH + H+ + 14-methyl-trans-hexa-dec-2-enoyl-ACP → NAD + 14-methyl-hexa-decanoyl-ACP | cytosol | 1.3.1.0 | 1590_._216_._peg_._3197 | -
rxn13783_c: DNA replication | → DNA replication | cytosol | - | 1590_._216_._peg_._13 and 1590_._216_._peg_._1482 and 1590_._216_._peg_._1489 and 1590_._216_._peg_._1490 and 1590_._216_._peg_._1672 and 1590_._216_._peg_._1678 and 1590_._216_._peg_._197 and 1590_._216_._peg_._204 and 1590_._216_._peg_._205 and 1590_._216_._peg_._214 and 1590_._216_._peg_._2546 and 1590_._216_._peg_._2996 and 1590_._216_._peg_._2997 and 1590_._216_._peg_._3000 and 1590_._216_._peg_._3001 and 1590_._216_._peg_._3003 and 1590_._216_._peg_._3293 and 1590_._216_._peg_._727 and 1590_._216_._peg_._743 | -
rxn03046_c: ATP:guanidinoethyyl-methyl-phosphate phosphotransferase | ATP + Guanidinoethyl methyl phosphate ⇌ ADP + H+ + N'-Phosphoguanidinoethyl methyl phosphate | cytosol | 2.7.3.7 | 1590_._216_._peg_._2848 | -
rxn00771_c: ATP:D-ribose-5-phosphate 1-phosphotransferase | ATP + H+ + ribose-5-phosphate ⇌ ADP + Ribose 1,5-bisphosphate | cytosol | 2.7.1.18 | 1590_._216_._peg_._973 | -
rxn10304_c: isopentadecanoyl-lipoteichoic acid synthesis (n=24), linked, glucose substituted | 24 UDP-glucose + Isopentadecanoyllipoteichoic acid (n=24), linked, unsubstituted ⇌ 24 UDP + Isopentadecanoyllipoteichoic acid (n=24), linked, glucose substituted | cytosol | 2.4.1.52 | 1590_._216_._peg_._2105 or 1590_._216_._peg_._2698 or 1590_._216_._peg_._2699 or 1590_._216_._peg_._2700 | -
rxn06488_c: Deoxylimonate A-ring-lactonohydrolase | H2O + Deoxylimonate ⇌ H+ + Deoxylimononic acid D-ring-lactone | cytosol | 3.1.1.46 | 1590_._216_._peg_._2666 | -
rxn10225_c: isohexadecanoyl-phosphatidate cytidylyltransferase | CTP + 1,2-diisohexadecanoyl-sn-glycerol 3-phosphate ⇌ PPi + H+ + CDP-1,2-diisohexadecanoylglycerol | cytosol | 2.7.7.41 | 1590_._216_._peg_._81 | -
rxn03463_c: rxn03463 | CMP-N-acetylneuraminate + GT1a ⇌ CMP + H+ + GQ1 | cytosol | 2.4.99.8 | 1590_._216_._peg_._755 | -
rxn03465_c: Acylneuraminyl hydrolase | Neu5Ac + GT1b ⇌ H2O + GQ1 | cytosol | 3.2.1.18 | 1590_._216_._peg_._2940 | -
rxn00816_c: Lactose galactohydrolase | H2O + LACT ⇌ D-Glucose + Galactose | cytosol | 3.2.1.108, 3.2.1.23 | 1590_._216_._peg_._2260 or 1590_._216_._peg_._2273 or 1590_._216_._peg_._2259 or 1590_._216_._peg_._2273 | -
rxn08934_c: Maltodextrin glucosidase (maltopentaose) | H2O + Maltopentaose ⇌ D-Glucose + Maltotetraose | cytosol | - | 1590_._216_._peg_._1854 or 1590_._216_._peg_._1857 or 1590_._216_._peg_._1871 | -
rxn08935_c: Maltodextrin glucosidase (maltohexaose) | H2O + Maltohexaose ⇌ D-Glucose + Maltopentaose | cytosol | - | 1590_._216_._peg_._1854 or 1590_._216_._peg_._1857 or 1590_._216_._peg_._1871 | -
rxn08933_c: Maltodextrin glucosidase (maltotetraose) | H2O + Maltotetraose ⇌ D-Glucose + Amylotriose | cytosol | - | 1590_._216_._peg_._1854 or 1590_._216_._peg_._1857 or 1590_._216_._peg_._1871 | -
rxn00223_c: D-glucose aldose-ketose-isomerase | D-Glucose ⇌ D-Fructose | cytosol | 5.3.1.5 | 1590_._216_._peg_._1290 | -
rxn00547_c: ATP:D-fructose 6-phosphotransferase | ATP + D-Fructose ⇌ ADP + H+ + D-fructose-6-phosphate | cytosol | 2.7.1.1, 2.7.1.4 | 1590_._216_._peg_._1861 or 1590_._216_._peg_._2947 or 1590_._216_._peg_._612 or 1590_._216_._peg_._613 | -
rxn00557_c: ITP:D-fructose-6-phosphate 1-phosphotransferase | ITP + D-fructose-6-phosphate ⇌ H+ + IDP + D-fructose-1,6-bisphosphate | cytosol | 2.7.1.11 | 1590_._216_._peg_._2131 or 1590_._216_._peg_._2682 | -
rxn00556_c: UTP:D-fructose-6-phosphate 1-phosphotransferase | UTP + D-fructose-6-phosphate ⇌ UDP + H+ + D-fructose-1,6-bisphosphate | cytosol | 2.7.1.11 | 1590_._216_._peg_._2131 or 1590_._216_._peg_._2682 | -
rxn04043_c: ADP:D-fructose-6-phosphate 1-phosphotransferase | ADP + D-fructose-6-phosphate ⇌ AMP + 2 H+ + D-fructose-1,6-bisphosphate | cytosol | 2.7.1.146 | 1590_._216_._peg_._1354 or 1590_._216_._peg_._2970 | -
rxn00554_c: CTP:D-fructose-6-phosphate 1-phosphotransferase | CTP + D-fructose-6-phosphate ⇌ H+ + CDP + D-fructose-1,6-bisphosphate | cytosol | 2.7.1.11 | 1590_._216_._peg_._2131 or 1590_._216_._peg_._2682 | -
rxn00546_c: D-Mannitol-1-phosphate:NAD+ 5-oxidoreductase | NAD + D-mannitol-1-phosphate ⇌ NADH + H+ + D-fructose-6-phosphate | cytosol | 1.1.1.17 | 1590_._216_._peg_._1817 or 1590_._216_._peg_._1817 | -
rxn00559_c: D-mannose-6-phosphate aldose-ketose-isomerase | D-mannose-6-phosphate ⇌ D-fructose-6-phosphate | cytosol | 5.3.1.8 | 1590_._216_._peg_._970 | -
rxn00558_c: D-glucose-6-phosphate aldose-ketose-isomerase | D-glucose-6-phosphate ⇌ D-fructose-6-phosphate | cytosol | 5.3.1.9 | 1590_._216_._peg_._1290 | -
rxn08936_c: Maltodextrin glucosidase (maltoheptaose) | H2O + Maltoheptaose ⇌ D-Glucose + Maltohexaose | cytosol | - | 1590_._216_._peg_._1854 or 1590_._216_._peg_._1857 or 1590_._216_._peg_._1871 | -
rxn09978_c: beta-glucosidase (methyl-alpha-D-glucoside) | H2O + alpha-Methyl-D-glucoside ⇌ D-Glucose + Methanol | cytosol | 3.2.1.21 | 1590_._216_._peg_._2940 | -
rxn09979_c: beta-glucosidase | H2O + beta-Methylglucoside ⇌ D-Glucose + Methanol | cytosol | 3.2.1.21 | 1590_._216_._peg_._2940 | -
rxn03462_c: Gal-beta1->3GalNAc-beta1->4Gal-beta1->4Glc-beta1->1'Cer galactohydrolase | H2O + GA1 ⇌ Galactose + GA2 | cytosol | 3.2.1.23 | 1590_._216_._peg_._2273 | -
rxn06752_c: rxn06752 | H2O + GM2 ⇌ Neu5Ac + GA2 | cytosol | 3.2.1.18 | 1590_._216_._peg_._2940 | -
rxn06394_c: rxn06394 | Neu5Ac + LacCer ⇌ H2O + GM3 | cytosol | 3.2.1.18 | 1590_._216_._peg_._2940 | -
rxn03467_c: rxn03467 | H2O + GT1b ⇌ Neu5Ac + GD1b | cytosol | 3.2.1.18 | 1590_._216_._peg_._2940 | -
rxn06760_c: rxn06760 | Neu5Ac + GM1 ⇌ H2O + GD1a | cytosol | 3.2.1.18 | 1590_._216_._peg_._2940 | -
rxn03185_c: rxn03185 | CMP-N-acetylneuraminate + GD1a ⇌ CMP + H+ + GT1b | cytosol | 2.4.99.8 | 1590_._216_._peg_._755 | -
rxn06759_c: rxn06759 | CMP-N-acetylneuraminate + GM1 ⇌ CMP + H+ + GD1b | cytosol | 2.4.99.8 | 1590_._216_._peg_._755 | -
rxn05814_c: ATP:nucleoside-phosphate phosphotransferase | ATP + Nucleoside phosphate ⇌ ADP + NDP | cytosol | 2.7.4.4 | 1590_._216_._peg_._746 | -
rxn10317_c: myristoyl-lipoteichoic acid synthesis (n=24), unlinked, D-alanine substituted | 24 ATP + 24 D-Alanine + Myristoyllipoteichoic acid (n=24), linked, unsubstituted → 24 PPi + 24 AMP + 50 H+ + Myristoyllipoteichoic acid (n=24), linked, D-alanine substituted | cytosol | - | 1590_._216_._peg_._111 | -
rxn00953_c: L-Serine hydro-lyase (adding homocysteine) | L-Serine + Homocysteine ⇌ H2O + Cystathionine | cytosol | 4.2.1.22 | 1590_._216_._peg_._1798 or 1590_._216_._peg_._1798 | -
rxn08308_c: CDP-diacylglycerol synthetase (n-C14:1) | CTP + 1,2-ditetradec-7-enoyl-sn-glycerol 3-phosphate ⇌ PPi + H+ + CDP-1,2-ditetradec-7-enoylglycerol | cytosol | 2.7.7.41 | 1590_._216_._peg_._81 | -
rxn08976_c: quinone reductase | NADH + H+ + 2-Demethylmenaquinone 8 → NAD + 2-Demethylmenaquinol 8 | cytosol | 1.6.5.2, 1.6.5.3 | 1590_._216_._peg_._1749 | -
rxn02687_c: rxn02687 | NAD + (R)-Mandelate ⇌ NADH + H+ + Benzoylformate | cytosol | 1.1.1.379, 1.2.1.- | 1590_._216_._peg_._1051 or 1590_._216_._peg_._2667 | -
rxn02703_c: ATP:sedoheptulose 1-phosphotransferase | ATP + Volemulose ⇌ ADP + Sedoheptulose 1-phosphate | cytosol | 2.7.1.3 | 1590_._216_._peg_._2905 | -
rxn08521_c: reduced-riboflavin:NAD+ oxidoreductase | NADH + 2 H+ + Riboflavin ⇌ NAD + Reduced riboflavin | cytosol | 1.5.1.30, 1.5.1.41 | 1590_._216_._peg_._758 | -
rxn02113_c: 2-Acetolactate carboxy-lyase | H+ + ALCTT → CO2 + ACTN | cytosol | 4.1.1.5 | 1590_._216_._peg_._101 | -
rxn10060_c: NAD kinase (dTTP) | NAD + TTP ⇌ NADP + H+ + dTDP | cytosol | 2.7.1.23 | 1590_._216_._peg_._650 | -
rxn12638_c: methionyl aminopeptidase | H2O + gly-pro-L → Glycine + L-Proline | cytosol | - | 1590_._216_._peg_._1797 or 1590_._216_._peg_._762 | -